One subsystem of iYL1228 strain model KP12777, a genome-scale metabolic model of Klebsiella pneumoniae strain KP12777: 86 reactions and 86 genes.

1. 1,3-propanediol transporter (facilitated diffusion, periplasm)
   1,3-Propanediol [periplasm] ⇌ 1,3-Propanediol [cytosol]

2. 2,3-diaminopropionate transport in via proton symport
   2,3-diaminopropionate [periplasm] + H+ [periplasm] → 2,3-diaminopropionate [cytosol] + H+ [cytosol]

3. Adenine transport via proton symport (reversible) (periplasm)
   Adenine [periplasm] + H+ [periplasm] ⇌ Adenine [cytosol] + H+ [cytosol]
   Genes: yicE [KPN_04013]

4. Cytosine transport in via proton symport (periplasm)
   Cytosine [periplasm] + H+ [periplasm] → Cytosine [cytosol] + H+ [cytosol]
   Genes: KPN_00633

5. D-cysteine uptake via ABC system (periplasm)
   ATP C10H12N5O13P3 [cytosol] + D-Cysteine [periplasm] + H2O [cytosol] → ADP C10H12N5O10P2 [cytosol] + D-Cysteine [cytosol] + H+ [cytosol] + Phosphate [cytosol]

6. Dihydroxyacetone transport via facilitated diffusion (periplasm)
   Dihydroxyacetone [periplasm] ⇌ Dihydroxyacetone [cytosol]

7. Guanine transport in via proton symport (periplasm)
   Guanine [periplasm] + H+ [periplasm] → Guanine [cytosol] + H+ [cytosol]
   Genes: yicE [KPN_04013]

8. S-methylmethionine permease (periplasm)
   H+ [periplasm] + S-Methyl-L-methionine [periplasm] → H+ [cytosol] + S-Methyl-L-methionine [cytosol]
   Genes: mmuP [KPN_00309]

9. Mannitol transport via PEP:Pyr PTS (periplasm)
   D-Mannitol [periplasm] + Phosphoenolpyruvate [cytosol] → D-Mannitol 1-phosphate [cytosol] + Pyruvate [cytosol]
   Genes: ptsI [KPN_02763] and mtlA [KPN_03942] and ptsH [KPN_02762]

10. Manganese (Mn+2) transport in via proton symport (periplasm)
   H+ [periplasm] + Manganese [periplasm] → H+ [cytosol] + Manganese [cytosol]
   Genes: mntH [KPN_02743]

11. Methanesulfonate transport via ABC system (periplasm)
   ATP C10H12N5O13P3 [cytosol] + H2O [cytosol] + Methanesulfonate [periplasm] → ADP C10H12N5O10P2 [cytosol] + H+ [cytosol] + Methanesulfonate [cytosol] + Phosphate [cytosol]
   Genes: ssuA [KPN_00972] and ssuC [KPN_00970] and ssuB [KPN_00969]

12. Nitrious oxide transport (diffusion)
   Nitrous oxide [periplasm] ⇌ Nitrous oxide [cytosol]
   Genes: KPN_SPONT

13. Nicotinic acid uptake (periplasm)
   Nicotinate [periplasm] → Nicotinate [cytosol]

14. NMN permease (periplasm)
   NMN C11H14N2O8P [periplasm] → NMN C11H14N2O8P [cytosol]
   Genes: pnuC [KPN_00755]

15. NO transport (diffusion)
   Nitric oxide [periplasm] ⇌ Nitric oxide [cytosol]
   Genes: KPN_SPONT

16. Ornithine transport via ABC system (periplasm), EC 3.6.3.21
   ATP C10H12N5O13P3 [cytosol] + H2O [cytosol] + Ornithine [periplasm] → ADP C10H12N5O10P2 [cytosol] + H+ [cytosol] + Ornithine [cytosol] + Phosphate [cytosol]
   Genes: argT [KPN_02700] and hisQ [KPN_02698] and hisM [KPN_02697] and hisP [KPN_02696]

17. Orotate transport via proton symport (2 H) (periplasm)
   2 H+ [periplasm] + Orotate C5H3N2O4 [periplasm] → 2 H+ [cytosol] + Orotate C5H3N2O4 [cytosol]
   Genes: dctA [KPN_03878]

18. Phosphatidate transport via ABC system (n-C12:0, periplasm)
   ATP C10H12N5O13P3 [cytosol] + H2O [cytosol] + 1,2-didodecanoyl-sn-glycerol 3-phosphate [cytosol] → ADP C10H12N5O10P2 [cytosol] + H+ [cytosol] + 1,2-didodecanoyl-sn-glycerol 3-phosphate [periplasm] + Phosphate [cytosol]
   Genes: msbA [KPN_00941]

19. Phosphatidate transport via ABC system (n-C14:0, periplasm)
   ATP C10H12N5O13P3 [cytosol] + H2O [cytosol] + 1,2-ditetradecanoyl-sn-glycerol 3-phosphate [cytosol] → ADP C10H12N5O10P2 [cytosol] + H+ [cytosol] + 1,2-ditetradecanoyl-sn-glycerol 3-phosphate [periplasm] + Phosphate [cytosol]
   Genes: msbA [KPN_00941]

20. Phosphatidate transport via ABC system (n-C14:1, periplasm)
   ATP C10H12N5O13P3 [cytosol] + H2O [cytosol] + 1,2-ditetradec-7-enoyl-sn-glycerol 3-phosphate [cytosol] → ADP C10H12N5O10P2 [cytosol] + H+ [cytosol] + 1,2-ditetradec-7-enoyl-sn-glycerol 3-phosphate [periplasm] + Phosphate [cytosol]
   Genes: msbA [KPN_00941]

21. Phosphatidate transport via ABC system (n-C16:0, periplasm)
   ATP C10H12N5O13P3 [cytosol] + H2O [cytosol] + 1,2-dihexadecanoyl-sn-glycerol 3-phosphate [cytosol] → ADP C10H12N5O10P2 [cytosol] + H+ [cytosol] + 1,2-dihexadecanoyl-sn-glycerol 3-phosphate [periplasm] + Phosphate [cytosol]
   Genes: msbA [KPN_00941]

22. Phosphatidate transport via ABC system (n-C16:1, periplasm)
   ATP C10H12N5O13P3 [cytosol] + H2O [cytosol] + 1,2-dihexadec-9-enoyl-sn-glycerol 3-phosphate [cytosol] → ADP C10H12N5O10P2 [cytosol] + H+ [cytosol] + 1,2-dihexadec-9-enoyl-sn-glycerol 3-phosphate [periplasm] + Phosphate [cytosol]
   Genes: msbA [KPN_00941]

23. Phosphatidate transport via ABC system (n-C18:0, periplasm)
   ATP C10H12N5O13P3 [cytosol] + H2O [cytosol] + 1,2-dioctadecanoyl-sn-glycerol 3-phosphate [cytosol] → ADP C10H12N5O10P2 [cytosol] + H+ [cytosol] + 1,2-dioctadecanoyl-sn-glycerol 3-phosphate [periplasm] + Phosphate [cytosol]
   Genes: msbA [KPN_00941]

24. Phosphatidate transport via ABC system (n-C18:1, periplasm)
   ATP C10H12N5O13P3 [cytosol] + H2O [cytosol] + 1,2-dioctadec-11-enoyl-sn-glycerol 3-phosphate [cytosol] → ADP C10H12N5O10P2 [cytosol] + H+ [cytosol] + 1,2-dioctadec-11-enoyl-sn-glycerol 3-phosphate [periplasm] + Phosphate [cytosol]
   Genes: msbA [KPN_00941]

25. Phosphatidylethanolamine transport via ABC system (n-C12:0, periplasm)
   ATP C10H12N5O13P3 [cytosol] + H2O [cytosol] + Phosphatidylethanolamine (didodecanoyl, n-C12:0) [cytosol] → ADP C10H12N5O10P2 [cytosol] + H+ [cytosol] + Phosphatidylethanolamine (didodecanoyl, n-C12:0) [periplasm] + Phosphate [cytosol]
   Genes: msbA [KPN_00941]

26. Phosphatidylethanolamine transport via ABC system (n-C14:0, periplasm)
   ATP C10H12N5O13P3 [cytosol] + H2O [cytosol] + Phosphatidylethanolamine (ditetradecanoyl, n-C14:0) [cytosol] → ADP C10H12N5O10P2 [cytosol] + H+ [cytosol] + Phosphatidylethanolamine (ditetradecanoyl, n-C14:0) [periplasm] + Phosphate [cytosol]
   Genes: msbA [KPN_00941]

27. Phosphatidylethanolamine transport via ABC system (n-C14:1, periplasm)
   ATP C10H12N5O13P3 [cytosol] + H2O [cytosol] + Phosphatidylethanolamine (ditetradec-7-enoyl, n-C14:1) [cytosol] → ADP C10H12N5O10P2 [cytosol] + H+ [cytosol] + Phosphatidylethanolamine (ditetradec-7-enoyl, n-C14:1) [periplasm] + Phosphate [cytosol]
   Genes: msbA [KPN_00941]

28. Phosphatidylethanolamine transport via ABC system (n-C16:0, periplasm)
   ATP C10H12N5O13P3 [cytosol] + H2O [cytosol] + Phosphatidylethanolamine (dihexadecanoyl, n-C16:0) [cytosol] → ADP C10H12N5O10P2 [cytosol] + H+ [cytosol] + Phosphatidylethanolamine (dihexadecanoyl, n-C16:0) [periplasm] + Phosphate [cytosol]
   Genes: msbA [KPN_00941]

29. Phosphatidylethanolamine transport via ABC system (n-C16:1, periplasm)
   ATP C10H12N5O13P3 [cytosol] + H2O [cytosol] + Phosphatidylethanolamine (dihexadec-9enoyl, n-C16:1) [cytosol] → ADP C10H12N5O10P2 [cytosol] + H+ [cytosol] + Phosphatidylethanolamine (dihexadec-9enoyl, n-C16:1) [periplasm] + Phosphate [cytosol]
   Genes: msbA [KPN_00941]

30. Phosphatidylethanolamine transport via ABC system (n-C18:0, periplasm)
   ATP C10H12N5O13P3 [cytosol] + H2O [cytosol] + Phosphatidylethanolamine (dioctadecanoyl, n-C18:0) [cytosol] → ADP C10H12N5O10P2 [cytosol] + H+ [cytosol] + Phosphatidylethanolamine (dioctadecanoyl, n-C18:0) [periplasm] + Phosphate [cytosol]
   Genes: msbA [KPN_00941]

31. Phosphatidylethanolamine transport via ABC system (n-C18:1, periplasm)
   ATP C10H12N5O13P3 [cytosol] + H2O [cytosol] + Phosphatidylethanolamine (dioctadec-11-enoyl, n-C18:1) [cytosol] → ADP C10H12N5O10P2 [cytosol] + H+ [cytosol] + Phosphatidylethanolamine (dioctadec-11-enoyl, n-C18:1) [periplasm] + Phosphate [cytosol]
   Genes: msbA [KPN_00941]

32. Phosphatidylglycerol transport via ABC system (n-C12:0, periplasm)
   ATP C10H12N5O13P3 [cytosol] + H2O [cytosol] + Phosphatidylglycerol (didodecanoyl, n-C12:0) [cytosol] → ADP C10H12N5O10P2 [cytosol] + H+ [cytosol] + Phosphatidylglycerol (didodecanoyl, n-C12:0) [periplasm] + Phosphate [cytosol]
   Genes: msbA [KPN_00941]

33. Phosphatidylglycerol transport via ABC system (n-C14:0, periplasm)
   ATP C10H12N5O13P3 [cytosol] + H2O [cytosol] + Phosphatidylglycerol (ditetradecanoyl, n-C14:0) [cytosol] → ADP C10H12N5O10P2 [cytosol] + H+ [cytosol] + Phosphatidylglycerol (ditetradecanoyl, n-C14:0) [periplasm] + Phosphate [cytosol]
   Genes: msbA [KPN_00941]

34. Phosphatidylglycerol transport via ABC system (n-C14:1, periplasm)
   ATP C10H12N5O13P3 [cytosol] + H2O [cytosol] + Phosphatidylglycerol (ditetradec-7-enoyl, n-C14:1) [cytosol] → ADP C10H12N5O10P2 [cytosol] + H+ [cytosol] + Phosphatidylglycerol (ditetradec-7-enoyl, n-C14:1) [periplasm] + Phosphate [cytosol]
   Genes: msbA [KPN_00941]

35. Phosphatidylglycerol transport via ABC system (n-C16:0, periplasm)
   ATP C10H12N5O13P3 [cytosol] + H2O [cytosol] + Phosphatidylglycerol (dihexadecanoyl, n-C16:0) [cytosol] → ADP C10H12N5O10P2 [cytosol] + H+ [cytosol] + Phosphatidylglycerol (dihexadecanoyl, n-C16:0) [periplasm] + Phosphate [cytosol]
   Genes: msbA [KPN_00941]

36. Phosphatidylglycerol transport via ABC system (n-C16:1, periplasm)
   ATP C10H12N5O13P3 [cytosol] + H2O [cytosol] + Phosphatidylglycerol (dihexadec-9-enoyl, n-C16:1) [cytosol] → ADP C10H12N5O10P2 [cytosol] + H+ [cytosol] + Phosphatidylglycerol (dihexadec-9-enoyl, n-C16:1) [periplasm] + Phosphate [cytosol]
   Genes: msbA [KPN_00941]

37. Phosphatidylglycerol transport via ABC system (n-C18:0, periplasm)
   ATP C10H12N5O13P3 [cytosol] + H2O [cytosol] + Phosphatidylglycerol (dioctadecanoyl, n-C18:0) [cytosol] → ADP C10H12N5O10P2 [cytosol] + H+ [cytosol] + Phosphatidylglycerol (dioctadecanoyl, n-C18:0) [periplasm] + Phosphate [cytosol]
   Genes: msbA [KPN_00941]

38. Phosphatidylglycerol transport via ABC system (n-C18:1, periplasm)
   ATP C10H12N5O13P3 [cytosol] + H2O [cytosol] + Phosphatidylglycerol (dioctadec-11-enoyl, n-C18:1) [cytosol] → ADP C10H12N5O10P2 [cytosol] + H+ [cytosol] + Phosphatidylglycerol (dioctadec-11-enoyl, n-C18:1) [periplasm] + Phosphate [cytosol]
   Genes: msbA [KPN_00941]

39. Phosphatidylglycerophosphate transport via ABC system (n-C12:0, periplasm)
   ATP C10H12N5O13P3 [cytosol] + H2O [cytosol] + Phosphatidylglycerophosphate (didodecanoyl, n-C12:0) [cytosol] → ADP C10H12N5O10P2 [cytosol] + H+ [cytosol] + Phosphatidylglycerophosphate (didodecanoyl, n-C12:0) [periplasm] + Phosphate [cytosol]
   Genes: msbA [KPN_00941]

40. Phosphatidylglycerophosphate transport via ABC system (n-C14:0, periplasm)
   ATP C10H12N5O13P3 [cytosol] + H2O [cytosol] + Phosphatidylglycerophosphate (ditetradecanoyl, n-C14:0) [cytosol] → ADP C10H12N5O10P2 [cytosol] + H+ [cytosol] + Phosphatidylglycerophosphate (ditetradecanoyl, n-C14:0) [periplasm] + Phosphate [cytosol]
   Genes: msbA [KPN_00941]

41. Phosphatidylglycerophosphate transport via ABC system (n-C14:1, periplasm)
   ATP C10H12N5O13P3 [cytosol] + H2O [cytosol] + Phosphatidylglycerophosphate (ditetradec-7-enoyl, n-C14:1) [cytosol] → ADP C10H12N5O10P2 [cytosol] + H+ [cytosol] + Phosphatidylglycerophosphate (ditetradec-7-enoyl, n-C14:1) [periplasm] + Phosphate [cytosol]
   Genes: msbA [KPN_00941]

42. Phosphatidylglycerophosphate transport via ABC system (n-C16:0, periplasm)
   ATP C10H12N5O13P3 [cytosol] + H2O [cytosol] + Phosphatidylglycerophosphate (dihexadecanoyl, n-C16:0) [cytosol] → ADP C10H12N5O10P2 [cytosol] + H+ [cytosol] + Phosphatidylglycerophosphate (dihexadecanoyl, n-C16:0) [periplasm] + Phosphate [cytosol]
   Genes: msbA [KPN_00941]

43. Phosphatidylglycerophosphate transport via ABC system (n-C16:1, periplasm)
   ATP C10H12N5O13P3 [cytosol] + H2O [cytosol] + Phosphatidylglycerophosphate (dihexadec-9-enoyl, n-C16:1) [cytosol] → ADP C10H12N5O10P2 [cytosol] + H+ [cytosol] + Phosphatidylglycerophosphate (dihexadec-9-enoyl, n-C16:1) [periplasm] + Phosphate [cytosol]
   Genes: msbA [KPN_00941]

44. Phosphatidylglycerophosphate transport via ABC system (n-C18:0, periplasm)
   ATP C10H12N5O13P3 [cytosol] + H2O [cytosol] + Phosphatidylglycerophosphate (dioctadecanoyl, n-C18:0) [cytosol] → ADP C10H12N5O10P2 [cytosol] + H+ [cytosol] + Phosphatidylglycerophosphate (dioctadecanoyl, n-C18:0) [periplasm] + Phosphate [cytosol]
   Genes: msbA [KPN_00941]

45. Phosphatidylglycerophosphate transport via ABC system (n-C18:1, periplasm)
   ATP C10H12N5O13P3 [cytosol] + H2O [cytosol] + Phosphatidylglycerophosphate (dioctadec-11-enoyl, n-C18:1) [cytosol] → ADP C10H12N5O10P2 [cytosol] + H+ [cytosol] + Phosphatidylglycerophosphate (dioctadec-11-enoyl, n-C18:1) [periplasm] + Phosphate [cytosol]
   Genes: msbA [KPN_00941]

46. Protoheme transport via ABC system (periplasm), EC 3.6.3.41
   ATP C10H12N5O13P3 [cytosol] + H2O [cytosol] + Protoheme C34H30FeN4O4 [cytosol] → ADP C10H12N5O10P2 [cytosol] + H+ [cytosol] + Protoheme C34H30FeN4O4 [periplasm] + Phosphate [cytosol]
   Genes: ccmB [KPN_02080] and ccmA [KPN_02081] and ccmC [KPN_02079]

47. L-phenylalanine reversible transport via proton symport (periplasm)
   H+ [periplasm] + L-Phenylalanine [periplasm] ⇌ H+ [cytosol] + L-Phenylalanine [cytosol]
   Genes: KPN_00537 or aroP [KPN_00116]

48. Pantothenate sodium symporter (periplasm)
   Sodium [periplasm] + (R)-Pantothenate [periplasm] → Sodium [cytosol] + (R)-Pantothenate [cytosol]
   Genes: panF [KPN_03667]

49. Propanal transport via channel (periplasm)
   Propanal [cytosol] ⇌ Propanal [periplasm]

50. Na+/Propionate symporter (periplasm)
   Sodium [periplasm] + Propionate (n-C3:0) [periplasm] → Sodium [cytosol] + Propionate (n-C3:0) [cytosol]
   Genes: putP [KPN_01042]

51. 3-phenylpropionate transport via proton symport, reversible (periplasm)
   H+ [periplasm] + Phenylpropanoate [periplasm] ⇌ H+ [cytosol] + Phenylpropanoate [cytosol]
   Genes: hcaT [KPN_02870]

52. L-proline transport via ABC system (periplasm)
   ATP C10H12N5O13P3 [cytosol] + H2O [cytosol] + L-Proline [periplasm] → ADP C10H12N5O10P2 [cytosol] + H+ [cytosol] + Phosphate [cytosol] + L-Proline [cytosol]
   Genes: proW [KPN_03009] and proV [KPN_03008] and proX [KPN_03010]

53. L-proline reversible transport via proton symport (periplasm)
   H+ [periplasm] + L-Proline [periplasm] ⇌ H+ [cytosol] + L-Proline [cytosol]
   Genes: proP [KPN_04503]

54. Na+/Proline-L symporter (periplasm)
   Sodium [periplasm] + L-Proline [periplasm] → Sodium [cytosol] + L-Proline [cytosol]
   Genes: putP [KPN_01042]

55. Putrescine transport via ABC system (periplasm), EC 3.6.3.31
   ATP C10H12N5O13P3 [cytosol] + H2O [cytosol] + Putrescine [periplasm] → ADP C10H12N5O10P2 [cytosol] + H+ [cytosol] + Phosphate [cytosol] + Putrescine [cytosol]
   Genes: (potH [KPN_00887] and potG [KPN_00886] and potI [KPN_00888] and potF [KPN_00885]) or (ydcT [KPN_01927] and ydcV [KPN_01925] and ydcS [KPN_01928] and ydcU [KPN_01926]) or (potA [KPN_01132] and potC [KPN_01130] and potB [KPN_01131] and potD [KPN_01129])

56. Putrescine transport in via proton symport
   H+ [periplasm] + Putrescine [periplasm] → H+ [cytosol] + Putrescine [cytosol]
   Genes: KPN_01022

57. D-ribose transport via ABC system (periplasm), EC 3.6.3.17
   ATP C10H12N5O13P3 [cytosol] + H2O [cytosol] + D-Ribose [periplasm] → ADP C10H12N5O10P2 [cytosol] + H+ [cytosol] + Phosphate [cytosol] + D-Ribose [cytosol]
   Genes: (rbsD [KPN_04153] and rbsB [KPN_04156] and rbsA [KPN_04154] and rbsC [KPN_04155]) or (yjfF [KPN_04625] and ytfQ [KPN_04622] and ytfT [KPN_04624] and ytfR [KPN_04623])

58. L-rhamnose transport via proton symport (periplasm)
   H+ [periplasm] + L-Rhamnose [periplasm] → H+ [cytosol] + L-Rhamnose [cytosol]
   Genes: rhaT [KPN_04216]

59. D-sorbitol transport via PEP:Pyr PTS (periplasm)
   Phosphoenolpyruvate [cytosol] + D-Sorbitol [periplasm] → Pyruvate [cytosol] + D-Sorbitol 6-phosphate [cytosol]
   Genes: srlA [KPN_03037] and srlE [KPN_03038] and ptsI [KPN_02763] and srlB [KPN_03039] and ptsH [KPN_02762]

60. L-serine reversible transport via proton symport (periplasm)
   H+ [periplasm] + L-Serine [periplasm] ⇌ H+ [cytosol] + L-Serine [cytosol]
   Genes: sdaC [KPN_03139] or tdcC [KPN_02294]

61. L-serine via sodium symport (periplasm)
   Sodium [periplasm] + L-Serine [periplasm] → Sodium [cytosol] + L-Serine [cytosol]
   Genes: ygjU [KPN_03517]

62. Shikimate transport in via proton symport (periplasm)
   H+ [periplasm] + Shikimate [periplasm] → H+ [cytosol] + Shikimate [cytosol]
   Genes: shiA [KPN_02458]

63. Spermidine transport via ABC system (periplasm), EC 3.6.3.31
   ATP C10H12N5O13P3 [cytosol] + H2O [cytosol] + Spermidine [periplasm] → ADP C10H12N5O10P2 [cytosol] + H+ [cytosol] + Phosphate [cytosol] + Spermidine [cytosol]
   Genes: (potA [KPN_01132] and potC [KPN_01130] and potB [KPN_01131] and potD [KPN_01129]) or (ydcT [KPN_01927] and ydcV [KPN_01925] and ydcS [KPN_01928] and ydcU [KPN_01926])

64. Sulfoacetate transport via ABC system (periplasm)
   ATP C10H12N5O13P3 [cytosol] + H2O [cytosol] + Sulfoacetate [periplasm] → ADP C10H12N5O10P2 [cytosol] + H+ [cytosol] + Phosphate [cytosol] + Sulfoacetate [cytosol]
   Genes: ssuA [KPN_00972] and ssuC [KPN_00970] and ssuB [KPN_00969]

65. Taurine transport via ABC system (periplasm), EC 3.6.3.36
   ATP C10H12N5O13P3 [cytosol] + H2O [cytosol] + Taurine C2H7NO3S [periplasm] → ADP C10H12N5O10P2 [cytosol] + H+ [cytosol] + Phosphate [cytosol] + Taurine C2H7NO3S [cytosol]
   Genes: tauB [KPN_00312] and tauA [KPN_00311] and tauC [KPN_00313]

66. Thiol:disulfide reductase (DsbG)
   Fused thiol:disulfide interchange protein (reduced) [cytosol] + Periplasmic disulfide isomerase/thiol-disulphide oxidase (oxidized) [periplasm] → Fused thiol:disulfide interchange protein (oxidized) [cytosol] + Periplasmic disulfide isomerase/thiol-disulphide oxidase (reduced) [periplasm]
   Genes: dsbD [KPN_04526] and dsbG [KPN_00649]

67. Thymidine transport in via proton symport (periplasm)
   H+ [periplasm] + Thymidine C10H14N2O5 [periplasm] → H+ [cytosol] + Thymidine C10H14N2O5 [cytosol]
   Genes: nupC [KPN_02744] or nupG [KPN_03396]

68. Thiamine transport via ABC system (periplasm)
   ATP C10H12N5O13P3 [cytosol] + H2O [cytosol] + Thiamin [periplasm] → ADP C10H12N5O10P2 [cytosol] + H+ [cytosol] + Phosphate [cytosol] + Thiamin [cytosol]
   Genes: tbpA [KPN_00067] and yabJ [KPN_00065] and thiP [KPN_00066]

69. L-tryptophan reversible transport via proton symport (periplasm)
   H+ [periplasm] + L-Tryptophan [periplasm] ⇌ H+ [cytosol] + L-Tryptophan [cytosol]
   Genes: mtr [KPN_03569] or aroP [KPN_00116]

70. L-tyrosine reversible transport via proton symport (periplasm)
   H+ [periplasm] + L-Tyrosine [periplasm] ⇌ H+ [cytosol] + L-Tyrosine [cytosol]
   Genes: KPN_00537 or aroP [KPN_00116] or tyrP [KPN_02404]

71. Uracil transport in via proton symport (periplasm)
   H+ [periplasm] + Uracil [periplasm] → H+ [cytosol] + Uracil [cytosol]
   Genes: uraA [KPN_02820]

72. Uracil transport in via proton symport (periplasm)
   H+ [periplasm] + Uracil [periplasm] ⇌ H+ [cytosol] + Uracil [cytosol]
   Genes: ycdG [KPN_01032]

73. Urea transport via facilitate diffusion (periplasm)
   Urea CH4N2O [periplasm] ⇌ Urea CH4N2O [cytosol]
   Genes: glpF [KPN_03485] or glpF [KPN_04010]

74. Uridine transport in via proton symport (periplasm)
   H+ [periplasm] + Uridine [periplasm] → H+ [cytosol] + Uridine [cytosol]
   Genes: nupG [KPN_03396] or nupC [KPN_02744]

75. L-valine reversible transport via proton symport (periplasm)
   H+ [periplasm] + L-Valine [periplasm] ⇌ H+ [cytosol] + L-Valine [cytosol]
   Genes: brnQ [KPN_00342]

76. Xanthine transport in via proton symport (periplasm)
   H+ [periplasm] + Xanthine [periplasm] → H+ [cytosol] + Xanthine [cytosol]
   Genes: yicE [KPN_04013]

77. D-xylose transport via ABC system (periplasm)
   ATP C10H12N5O13P3 [cytosol] + H2O [cytosol] + D-Xylose [periplasm] → ADP C10H12N5O10P2 [cytosol] + H+ [cytosol] + Phosphate [cytosol] + D-Xylose [cytosol]
   Genes: xylH [KPN_03932] and xylG [KPN_03931] and xylF [KPN_03930]

78. Melibiose transport in via symport (periplasm)
   H+ [periplasm] + Melibiose C12H22O11 [periplasm] → H+ [cytosol] + Melibiose C12H22O11 [cytosol]
   Genes: melB [KPN_04506]

79. Melibiose transport in via antiport (periplasm)
   H+ [periplasm] + Melibiose C12H22O11 [cytosol] → H+ [cytosol] + Melibiose C12H22O11 [periplasm]
   Genes: sotB [KPN_01628]

80. Succinate transport via proton symport (2 H) (periplasm)
   2 H+ [periplasm] + Succinate [periplasm] → 2 H+ [cytosol] + Succinate [cytosol]
   Genes: dctA [KPN_03878]

81. Succinate:fumarate antiporter (periplasm)
   Fumarate [periplasm] + Succinate [cytosol] ⇌ Fumarate [cytosol] + Succinate [periplasm]
   Genes: dcuA [KPN_04528] or dcuC [KPN_00654] or dcuB [KPN_04367]

82. Succintate transport via proton symport (3 H) (periplasm)
   3 H+ [periplasm] + Succinate [periplasm] → 3 H+ [cytosol] + Succinate [cytosol]
   Genes: dcuA [KPN_04528] or dcuB [KPN_04367]

83. Tartrate/succinate antiporter (periplasm)
   Succinate [cytosol] + L-tartrate [periplasm] ⇌ Succinate [periplasm] + L-tartrate [cytosol]
   Genes: KPN_01547

84. L-threonine efflux transport via proton antiport (periplasm)
   H+ [periplasm] + L-Threonine [cytosol] → H+ [cytosol] + L-Threonine [periplasm]
   Genes: ybiF [KPN_00842] or rhtC [KPN_04318]

85. L-threonine reversible transport via proton symport (periplasm)
   H+ [periplasm] + L-Threonine [periplasm] ⇌ H+ [cytosol] + L-Threonine [cytosol]
   Genes: tdcC [KPN_02294]

86. L-threonine  via sodium symport (periplasm)
   Sodium [periplasm] + L-Threonine [periplasm] → Sodium [cytosol] + L-Threonine [cytosol]
   Genes: ygjU [KPN_03517]

Subsystem: Transport, Inner Membrane